Cardiolipin Biosynthesis CL(18:2(9Z,12Z)/20:2(11Z,14Z)/20:2(11Z,14Z)/18:4(6Z,9Z,12Z,15Z)) (SMP0218023)

Organism: Homo sapiens
Category: Metabolite Pathway / Metabolic

Description:
Cardiolipin (CL) is an important component of the inner mitochondrial membrane where it constitutes about 20% of the total lipid composition. It is essential for the optimal function of numerous enzymes that are involved in mitochondrial energy metabolism (Wikipedia). Cardiolipin biosynthesis occurs mainly in the mitochondria, but there also exists an alternative synthesis route for CDP-diacylglycerol that takes place in the endoplasmic reticulum. This second route may supplement this pathway. All membrane-localized enzymes are coloured dark green in the image. First, dihydroxyacetone phosphate (or glycerone phosphate) from glycolysis is used by the cytosolic enzyme glycerol-3-phosphate dehydrogenase [NAD(+)] to synthesize sn-glycerol 3-phosphate. Second, the mitochondrial outer membrane enzyme glycerol-3-phosphate acyltransferase esterifies an acyl-group to the sn-1 position of sn-glycerol 3-phosphate to form 1-acyl-sn-glycerol 3-phosphate (lysophosphatidic acid or LPA). Third, the enzyme 1-acyl-sn-glycerol-3-phosphate acyltransferase converts LPA into phosphatidic acid (PA or 1,2-diacyl-sn-glycerol 3-phosphate) by esterifying an acyl-group to the sn-2 position of the glycerol backbone. PA is then transferred to the inner mitochondrial membrane to continue cardiolipin synthesis. Fourth, magnesium-dependent phosphatidate cytidylyltransferase catalyzes the conversion of PA into CDP-diacylglycerol. Fifth, CDP-diacylglycerol--glycerol-3-phosphate 3-phosphatidyltransferase synthesizes phosphatidylglycerophosphate (PGP). Sixth, phosphatidylglycerophosphatase and protein-tyrosine phosphatase dephosphorylates PGP to form phosphatidylglycerol (PG). Last, cardiolipin synthase catalyzes the synthesis of cardiolipin by transferring a phosphatidyl group from a second CDP-diacylglycerol to PG. It requires a divalent metal cation cofactor.

References:
PMID 16678169, PMID 21173190, PMID 22409430, PMID 18238778, PMID 16460752, PMID 24549054, PMID 7772607, PMID 14702039, PMID 17974005